One subsystem of Path2Models BMID000000141054, a genome-scale metabolic model of Sulfolobus islandicus (strain M.16.27): 16 reactions and 16 genes.
The model assigns no subsystems; reactions are grouped by the KEGG pathway of their KEGG reaction, so a group may be only a fragment of its pathway. Arrows are two-way because the pipeline did not curate directions.

- H2O + UDP-D-glucose(2-) + 2 NAD(+) ⇌ 3 H(+) + 2 NADH(2-) + UDP-alpha-D-glucuronate(3-) in the intracellular. UDP-glucose:NAD+ 6-oxidoreductase (EC 1.1.1.22), encoded by M1627_RS03200 or MetaCyc_GH3D_666_MONOMER.
- UDP-D-glucose(2-) ⇌ UDP-alpha-D-galactose in the intracellular. UDP-glucose 4-epimerase (EC 5.1.3.2), encoded by M1627_RS10320.
- H2O + N-acetyl-D-glucosamine 6-phosphate ⇌ acetate + 2-ammonio-2-deoxy-D-glucopyranose 6-phosphate(1-) in the intracellular. N-Acetyl-D-glucosamine-6-phosphate amidohydrolase (EC 3.5.1.25), encoded by nagA or MetaCyc_GH3D_2801_MONOMER.
- L-glutamine zwitterion + beta-D-fructofuranose 6-phosphate(2-) ⇌ 2-ammonio-2-deoxy-D-glucopyranose 6-phosphate(1-) + L-glutamate in the intracellular. L-glutamine:D-fructose-6-phosphate isomerase (deaminating) (EC 2.6.1.16), encoded by glmS or glmS or cobB or MetaCyc_GH3D_1912_MONOMER.
- H2O + 2-ammonio-2-deoxy-D-glucopyranose 6-phosphate(1-) ⇌ NH4(+) + beta-D-fructofuranose 6-phosphate(2-) in the intracellular. D-glucosamine-6-phosphate aminohydrolase (ketol isomerizing) (EC 3.5.99.6), encoded by cobB or glmS or glmS.
- beta-D-fructofuranose 6-phosphate(2-) ⇌ alpha-D-glucose 6-phosphate(2-) in the intracellular. alpha-D-Glucose 6-phosphate ketol-isomerase (EC 5.3.1.9), encoded by M1627_RS00450.
- alpha-D-glucose 6-phosphate(2-) ⇌ alpha-D-glucose 1-phosphate(2-) in the intracellular. alpha-D-Glucose 1-phosphate 1,6-phosphomutase (EC 5.4.2.10, 5.4.2.2, 5.4.2.5, 5.4.2.6, 5.4.2.8), encoded by glmM or MetaCyc_GH3D_2087_MONOMER.
- H(+) + diphosphate(3-) + UDP-D-glucose(2-) ⇌ H(+) + UTP (3-) + alpha-D-glucose 1-phosphate(2-) in the intracellular. UTP:alpha-D-glucose-1-phosphate uridylyltransferase (EC 2.7.7.9), encoded by M1627_RS03205.
- H(+) + diphosphate(3-) + UDP-N-acetyl-alpha-D-glucosamine(2-) ⇌ H(+) + UTP (3-) + N-acetyl-alpha-D-glucosamine 1-phosphate(2-) in the intracellular. UTP:N-acetyl-alpha-D-glucosamine-1-phosphate uridylyltransferase (EC 2.7.7.23), encoded by spn or MetaCyc_GH3D_1502_MONOMER.
- H(+) + CoA + N-acetyl-alpha-D-glucosamine 1-phosphate(2-) ⇌ acetyl-CoA(4-) + alpha-D-glucosamine 1-phosphate(1-) in the intracellular. Acetyl-CoA:D-glucosamine-1-phosphate N-acetyltransferase (EC 2.3.1.157), encoded by spn or MetaCyc_GH3D_1502_MONOMER.
- H(+) + CoA + N-acetyl-D-glucosamine 6-phosphate ⇌ acetyl-CoA(4-) + 2-ammonio-2-deoxy-D-glucopyranose 6-phosphate(1-) in the intracellular. acetyl-CoA:D-glucosamine-6-phosphate N-acetyltransferase (EC 2.3.1.4), encoded by nagA.
- alpha-D-glucosamine 1-phosphate(1-) ⇌ 2-ammonio-2-deoxy-D-glucopyranose 6-phosphate(1-) in the intracellular. D-Glucosamine 1-phosphate 1,6-phosphomutase (EC 5.4.2.10, 5.4.2.2), encoded by MetaCyc_GH3D_2087_MONOMER.
- beta-D-fructofuranose 6-phosphate(2-) ⇌ D-mannopyranose 6-phosphate(2-) in the intracellular. D-mannose-6-phosphate aldose-ketose-isomerase (EC 5.3.1.8), encoded by M1627_RS00450 or MetaCyc_GH3D_93_MONOMER.
- alpha-D-mannose 1-phosphate(2-) ⇌ D-mannopyranose 6-phosphate(2-) in the intracellular. D-mannose 6-phosphate 1,6-phosphomutase (EC 5.4.2.8), encoded by glmM.
- H(+) + GTP + alpha-D-mannose 1-phosphate(2-) ⇌ diphosphate(3-) + GDP-alpha-D-mannose in the intracellular. GTP:alpha-D-mannose-1-phosphate guanylyltransferase (EC 2.7.7.13), encoded by M1627_RS09535.
- H(+) + GDP-alpha-D-mannose + phosphate ⇌ H(+) + GDP(2-) + alpha-D-mannose 1-phosphate(2-) in the intracellular. GDP:D-mannose-1-phosphate guanylyltransferase (EC 2.7.7.22), encoded by M1627_RS09535.

Subsystem: Amino sugar and nucleotide sugar metabolism